# Nitrogen cycle - Delftia tsuruhatensis
KEGG pathway dts01310
Organism: Delftia tsuruhatensis (Prokaryotes > Bacteria > Betaproteobacteria > Delftia)
Genes are placed on KEGG's reference pathway by orthology. The organism may not use every step.
Class: Pathway map

Dissimilatory nitrate reduction, nitrate => ammonia (module M00530, complete in this genome)
1) Nitrate => Nitrite. Nitrite + Acceptor + H2O <=> Nitrate + Reduced acceptor (R00798, EC 1.7.99.-). Catalysed by nitrate reductase / nitrite oxidoreductase, alpha subunit: BI380_19110; nitrate reductase / nitrite oxidoreductase, beta subunit: BI380_19105; assimilatory nitrate reductase catalytic subunit: BI380_12385; nitrate reductase gamma subunit: BI380_19095. Alternatively: Nitrate + Hydroquinone <=> Nitrite + Quinone + H2O (R09497, EC 1.7.5.1). Catalysed by nitrate reductase / nitrite oxidoreductase, alpha subunit: BI380_19110; nitrate reductase / nitrite oxidoreductase, beta subunit: BI380_19105; nitrate reductase gamma subunit: BI380_19095.
2) Nitrite => Ammonia. Ammonia + 3 NAD+ + 2 H2O <=> Nitrite + 3 NADH + 3 H+ (R00787, EC 1.7.1.15). Catalysed by nitrite reductase (NADH) large subunit: BI380_14950; nitrite reductase (NADH) small subunit: BI380_14955.

Modules complete in this genome
- Dissimilatory nitrate reduction, nitrate => ammonia (M00530)
